Folate biosynthesis in Finegoldia magna
Subsystem of 1260.177 (emmamglass/PATHGENN), a genome-scale metabolic model of Finegoldia magna. It holds 12 reactions and 12 genes.
The model file names no subsystems; reactions are grouped by the subsystem or pathway that their identifiers have in BiGG, VMH, KEGG or MetaCyc, so a group may be only a fragment of its pathway.
Identifiers like tch:CHITON_0300 are KEGG genes, often of other species, which seem to stand in for this genome's matching genes.

reaction | equation | compartment | EC | gene rule | PMID
Molybdenum Cofactor Biosynthesis Protein 1 | H2O + GTP → 8-amino-2,12,12-trihydroxy-4,4a,5a,6,9,10,11,11a,12,12a-decahydro-[1,3,2]dioxaphosphinino[4',5':5,6]pyrano[3,2-g]pteridine 2-oxide + PPi + H+ | cytosol | 4.1.99.18 | tch:CHITON_0300 or fma:FMG_1430 or gac:GACE_1676 or cbei:LF65_03645 | -
Aminodeoxychorismate Synthase | L-Glutamine + Chorismate ⇌ ADC + L-Glutamate | cytosol | 2.6.1.85 | fma:FMG_1052 or fma:FMG_1051 | -
7,8-dihydrofolate synthetase | Dihydropteroate + ATP + L-Glutamate → Dihydrofolate + ADP + Phosphate + H+ | cytosol | 6.3.2.12, 6.3.2.17 | fma:FMG_1087 | -
Aminodeoxychorismate Lyase | ADC → Pyruvate + H+ + ABEE | cytosol | 4.1.3.38 | fma:FMG_1050 | -
(2-amino-4-hydroxy-7,8-dihydropteridin-6-yl)methyl-diphosphate:4-aminobenzoate 2-amino-4-hydroxydihydropteridine-6-methenyltransferase | ABEE + 2-Amino-4-hydroxy-6-hydroxymethyl-7-8-dihydropteridinediphosphate → PPi + Dihydropteroate | cytosol | 2.5.1.15 | fma:FMG_0881 | -
2-Amino-4-hydroxy-6-hydroxymethyl-7,8-dihydropteridine:4- | 6-hydroxymethyl dihydropterin + ABEE ⇌ H2O + Dihydropteroate | cytosol | 2.5.1.15 | fma:FMG_0881 | -
Dihydroneopterin Aldolase | Dihydroneopterin ⇌ Glycolaldehyde + 6-hydroxymethyl dihydropterin | cytosol | 4.1.2.25 | fma:FMG_0880 | -
2-amino-4-hydroxy-6-hydroxymethyldihydropteridine diphosphokinase | ATP + 6-hydroxymethyl dihydropterin ⇌ AMP + 2 H+ + 2-Amino-4-hydroxy-6-hydroxymethyl-7-8-dihydropteridinediphosphate | cytosol | 2.7.6.3 | fma:FMG_0880 | -
Gtp 8,9-Hydrolase | H2O + GTP → Formamidopyrimidine nucleoside triphosphate + H+ | cytosol | 3.5.4.16 | fma:FMG_0883 or ped:ING2D1G_0962 | -
Formamidopyrimidine Nucleoside Triphosphate Amidohydrolase | H2O + Formamidopyrimidine nucleoside triphosphate ⇌ 2,5-Diaminopyrimidine nucleoside triphosphate + Formate + H+ | cytosol | 3.5.4.16 | fma:FMG_0883 or ped:ING2D1G_0962 | -
2,5-Diaminopyrimidine Nucleoside Triphosphate Mutase | 2,5-Diaminopyrimidine nucleoside triphosphate ⇌ 2,5-Diamino-6-(5'-triphosphoryl-3',4'-trihydroxy-2'-oxopentyl)- amino-4-oxopyrimidine | cytosol | 3.5.4.16 | fma:FMG_0883 or ped:ING2D1G_0962 | -
2-Amino-4-Hydroxy-6-(Erythro-1,2,3-Trihydroxypropyl) Dihydropteridine Triphosphate Hydrolase | 2,5-Diamino-6-(5'-triphosphoryl-3',4'-trihydroxy-2'-oxopentyl)- amino-4-oxopyrimidine → 7,8-Dihydroneopterin 3'-triphosphate + H2O | cytosol | 3.5.4.16 | fma:FMG_0883 or ped:ING2D1G_0962 | -